One subsystem of iCN718 strain model 509170.6, a genome-scale metabolic model of Acinetobacter baumannii strain 509170.6: 3 reactions and 2 genes.

- H2O + Alpha,alpha'-Trehalose 6-phosphate -> D-Glucose 6-phosphate + D-Glucose in the cytosol. Trehalose-6-phosphate hydrolase (EC 3.2.1.122, 3.2.1.93), no gene assigned.
- D-Glucose 6-phosphate + UDPglucose <-> H+ + Alpha,alpha'-Trehalose 6-phosphate + UDP C9H11N2O12P2 in the cytosol. Alpha,alpha-trehalose-phosphate synthase (UDP-forming) (EC 2.4.1.15), encoded by ABAYE3007.
- H2O + Alpha,alpha'-Trehalose 6-phosphate -> Phosphate + Trehalose in the cytosol. Trehalose-phosphatase (EC 3.1.3.12), encoded by ABAYE3006.

Genes: ABAYE3007, ABAYE3006

Subsystem: Starch and sucrose metabolism